De Novo Triacylglycerol Biosynthesis TG(18:4(6Z,9Z,12Z,15Z)/18:4(6Z,9Z,12Z,15Z)/22:6(4Z,7Z,10Z,13Z,16Z,19Z)) (SMP0067278, PW068288)

Organism: Mus musculus
Category: Metabolic
Propagated by homology from PW026757

Summary
A triglyceride (TG, triacylglycerol, TAG, or triacylglyceride) is an ester derived from glycerol and three fatty acids. Triglycerides are the main constituents of body fat in humans and other animals, as well as vegetable fat. They are also present in the blood to enable the bidirectional transference of adipose fat and blood glucose from the liver, and are a major component of human skin oils (Wikipedia). De novo biosynthesis of triglycerides is also known as the phosphatidic acid pathway, and it is mainly associated with the liver and adipose tissue. All membrane-localized enzymes are coloured dark green in the image. First, dihydroxyacetone phosphate (or glycerone phosphate) from glycolysis is used by the cytosolic enzyme glycerol-3-phosphate dehydrogenase [NAD(+)] to synthesize sn-glycerol 3-phosphate. Second, the mitochondrial outer membrane enzyme glycerol-3-phosphate acyltransferase esterifies an acyl-group to the sn-1 position of sn-glycerol 3-phosphate to form 1-acyl-sn-glycerol 3-phosphate (lysophosphatidic acid or LPA). The next three steps are localized to the endoplasmic reticulum membrane. The enzyme 1-acyl-sn-glycerol-3-phosphate acyltransferase converts LPA into phosphatidic acid (1,2-diacyl-sn-glycerol 3-phosphate) by esterifying an acyl-group to the sn-2 position of the glycerol backbone. Next, magnesium-dependent phosphatidate phosphatase catalyzes the conversion of phosphatidic acid into diacylglycerol. Last, the enzyme diacylglycerol O-acyltransferase synthesizes triacylglycerol from diacylglycerol and a fatty acyl-CoA.

Proteins
Diacylglycerol O-acyltransferase 1 (Dgat1, Q9Z2A7); Glycerol-3-phosphate acyltransferase 1, mitochondrial (Gpam, Q61586); Phosphatidate phosphatase LPIN1 (Lpin1, Q91ZP3); 1-acyl-sn-glycerol-3-phosphate acyltransferase beta (Agpat2, Q8K3K7); Glycerol-3-phosphate dehydrogenase [NAD(+)], cytoplasmic (Gpd1, P13707)

Metabolites
Coenzyme A; DG(18:4(6Z,9Z,12Z,15Z)/18:4(6Z,9Z,12Z,15Z)/0:0); Dihydroxyacetone phosphate; Docosahexaenoyl-CoA; Glycerol 3-phosphate; Hydrogen Ion; LPA(18:4(6Z,9Z,12Z,15Z)/0:0); NAD; NADH; PA(18:4(6Z,9Z,12Z,15Z)/18:4(6Z,9Z,12Z,15Z)); Phosphate; Stearidonoyl-CoA; TG(18:4(6Z,9Z,12Z,15Z)/18:4(6Z,9Z,12Z,15Z)/22:6(4Z,7Z,10Z,13Z,16Z,19Z)); Water

Steps
1. NADH + Dihydroxyacetone phosphate + Hydrogen Ion => NAD + Glycerol 3-phosphate; enzyme: Glycerol-3-phosphate dehydrogenase [NAD(+)], cytoplasmic (Gpd1)
2. Glycerol 3-phosphate + Stearidonoyl-CoA => Coenzyme A + LPA(18:4(6Z,9Z,12Z,15Z)/0:0); enzyme: Glycerol-3-phosphate acyltransferase 1, mitochondrial (Gpam)
3. Transport: LPA(18:4(6Z,9Z,12Z,15Z)/0:0) [Mitochondrial Outer Membrane] => LPA(18:4(6Z,9Z,12Z,15Z)/0:0) [Endoplasmic Reticulum Membrane]
4. LPA(18:4(6Z,9Z,12Z,15Z)/0:0) + Stearidonoyl-CoA => Coenzyme A + PA(18:4(6Z,9Z,12Z,15Z)/18:4(6Z,9Z,12Z,15Z)); enzyme: 1-acyl-sn-glycerol-3-phosphate acyltransferase beta (Agpat2)
5. Water + PA(18:4(6Z,9Z,12Z,15Z)/18:4(6Z,9Z,12Z,15Z)) => DG(18:4(6Z,9Z,12Z,15Z)/18:4(6Z,9Z,12Z,15Z)/0:0) + Phosphate; enzyme: Phosphatidate phosphatase LPIN1 (Lpin1)
6. Docosahexaenoyl-CoA + DG(18:4(6Z,9Z,12Z,15Z)/18:4(6Z,9Z,12Z,15Z)/0:0) => Coenzyme A + TG(18:4(6Z,9Z,12Z,15Z)/18:4(6Z,9Z,12Z,15Z)/22:6(4Z,7Z,10Z,13Z,16Z,19Z)); enzyme: Diacylglycerol O-acyltransferase 1 (Dgat1)

Linked pathways
Glycolysis via Dihydroxyacetone phosphate

References
PMID 8944226